KBase model GCF_001267155.1: Arginine and proline metabolism
Organism: Spiroplasma litorale
3 reactions.
The model file names no subsystems; reactions are grouped by the subsystem or pathway that their identifiers have in BiGG, VMH, KEGG or MetaCyc, so a group may be only a fragment of its pathway.

- L-Glutamate5-semialdehyde → H2O + H+ + 1-Pyrroline-5-carboxylate in the cytosol. L-glutamate 5-semialdehyde dehydratase (spontaneous), no gene assigned. KEGG R03314.
- NADH + 2 H+ + 1-Pyrroline-5-carboxylate → NAD + L-Proline in the cytosol. L-Proline:NAD+ 5-oxidoreductase (EC 1.5.1.2), no gene assigned. KEGG R01248.
- Ornithine + H+ → CO2 + Putrescine in the cytosol. L-ornithine carboxy-lyase (putrescine-forming) (EC 4.1.1.17), no gene assigned. KEGG R00670.